Biosynthesis of secondary metabolites - Dickeya lacustris (part 3 of 3)
KEGG pathway dlc01110
Organism: Dickeya lacustris (Prokaryotes > Bacteria > Enterobacteria > Dickeya)
Genes are placed on KEGG's reference pathway by orthology. The organism may not use every step.

Further reactions
Phosphatidate <=> CDP-diacylglycerol. CTP + Phosphatidate <=> Diphosphate + CDP-diacylglycerol (R01799, EC 2.7.7.41). Catalysed by phosphatidate cytidylyltransferase: cdsA (O1Q98_16785).
Phosphatidate <=> 1-Acyl-sn-glycerol 3-phosphate. Phosphatidate + CoA <=> 1-Acyl-sn-glycerol 3-phosphate + Acyl-CoA (R02241, EC 2.3.1.51). Catalysed by 1-acyl-sn-glycerol-3-phosphate acyltransferase: O1Q98_09655.
1,2-Diacyl-sn-glycerol <=> Phosphatidate. ATP + 1,2-Diacyl-sn-glycerol <=> ADP + Phosphatidate (R02240, EC 2.7.1.107). Catalysed by diacylglycerol kinase (ATP): O1Q98_08850.
Phosphatidylcholine <=> (9Z,12Z,15Z)-Octadecatrienoic acid. Phosphatidylcholine + H2O <=> 1-Acyl-sn-glycero-3-phosphocholine + (9Z,12Z,15Z)-Octadecatrienoic acid (R07859, EC 3.1.1.4). Catalysed by phospholipase A1/A2: pldA (O1Q98_13005).
Phosphatidylcholine <=> (9Z,12Z,15Z)-Octadecatrienoic acid. Phosphatidylcholine + H2O <=> 2-Acyl-sn-glycero-3-phosphocholine + (9Z,12Z,15Z)-Octadecatrienoic acid (R07860, EC 3.1.1.32). Catalysed by phospholipase A1/A2: pldA.
ADP <=> ATP. ATP + NDP <=> ADP + Nucleoside triphosphate (R00331, EC 2.7.4.6). Catalysed by nucleoside-diphosphate kinase: ndk (O1Q98_06470).
L-Glutamate 5-semialdehyde <=> L-Glutamyl 5-phosphate. L-Glutamate 5-semialdehyde + Orthophosphate + NADP+ <=> L-Glutamyl 5-phosphate + NADPH + H+ (R03313, EC 1.2.1.41). Catalysed by glutamate-5-semialdehyde dehydrogenase: proA (O1Q98_16045).
N-Acetyl-L-glutamate 5-semialdehyde <=> N-Acetyl-L-glutamate 5-phosphate. N-Acetyl-L-glutamate 5-semialdehyde + Orthophosphate + NADP+ <=> N-Acetyl-L-glutamate 5-phosphate + NADPH + H+ (R03443, EC 1.2.1.38). Catalysed by N-acetyl-gamma-glutamyl-phosphate reductase: argC (O1Q98_10495).
L-Ornithine <=> Putrescine. L-Ornithine <=> Putrescine + CO2 (R00670, EC 4.1.1.17). Catalysed by ornithine decarboxylase: O1Q98_16530.
S-Adenosylmethioninamine + Putrescine <=> Spermidine. S-Adenosylmethioninamine + Putrescine <=> 5'-Methylthioadenosine + Spermidine (R01920, EC 2.5.1.16). Catalysed by spermidine synthase: speE (O1Q98_06965).
sn-Glycerol 3-phosphate <=> Glycerone phosphate. sn-Glycerol 3-phosphate + NAD+ <=> Glycerone phosphate + NADH + H+ (R00842, EC 1.1.1.94). Catalysed by glycerol-3-phosphate dehydrogenase (NAD(P)+): gpsA (O1Q98_10545).
sn-Glycerol 3-phosphate <=> Glycerone phosphate. sn-Glycerol 3-phosphate + NADP+ <=> Glycerone phosphate + NADPH + H+ (R00844, EC 1.1.1.94). Catalysed by glycerol-3-phosphate dehydrogenase (NAD(P)+): gpsA.
sn-Glycerol 3-phosphate <=> Glycerone phosphate. sn-Glycerol 3-phosphate + FAD <=> Glycerone phosphate + FADH2 (R00848, EC 1.1.5.3). Catalysed by glycerol-3-phosphate dehydrogenase: glpA (O1Q98_13055), glpD (O1Q98_13160); glycerol-3-phosphate dehydrogenase subunit B: glpB (O1Q98_13060); glycerol-3-phosphate dehydrogenase subunit C: glpC (O1Q98_13065).
sn-Glycerol 3-phosphate <=> 1-Acyl-sn-glycerol 3-phosphate. Acyl phosphate + sn-Glycerol 3-phosphate <=> 1-Acyl-sn-glycerol 3-phosphate + Orthophosphate (R12241, EC 2.3.1.275). Catalysed by acyl phosphate:glycerol-3-phosphate acyltransferase: plsY (O1Q98_15465).
D-Ribulose 5-phosphate <=> D-Xylulose 5-phosphate (R01529, EC 5.1.3.1). Catalysed by ribulose-phosphate 3-epimerase: rpe (O1Q98_13315).
2-Polyprenyl-6-methoxyphenol <=> 2-Polyprenyl-6-methoxy-1,4-benzoquinone. 2-Polyprenyl-6-methoxyphenol + Oxygen <=> 2-Polyprenyl-6-methoxy-1,4-benzoquinone + H2O (R08773, EC 1.14.13.-). Catalysed by 2-octaprenyl-6-methoxyphenol hydroxylase: ubiH.
2-Polyprenyl-6-methoxy-1,4-benzoquinone <=> 2-Polyprenyl-3-methyl-6-methoxy-1,4-benzoquinone. 2-Polyprenyl-6-methoxy-1,4-benzoquinone + S-Adenosyl-L-methionine <=> 2-Polyprenyl-3-methyl-6-methoxy-1,4-benzoquinone + S-Adenosyl-L-homocysteine (R08774). Catalysed by demethylmenaquinone methyltransferase / 2-methoxy-6-polyprenyl-1,4-benzoquinol methylase: ubiE.
2-Polyprenyl-3-methyl-6-methoxy-1,4-benzoquinone <=> 2-Polyprenyl-3-methyl-5-hydroxy-6-methoxy-1,4-benzoquinone. 2-Polyprenyl-3-methyl-6-methoxy-1,4-benzoquinone + Reduced acceptor + Oxygen <=> 2-Polyprenyl-3-methyl-5-hydroxy-6-methoxy-1,4-benzoquinone + Acceptor + H2O (R08775, EC 1.14.13.-). Catalysed by 3-demethoxyubiquinol 3-hydroxylase: ubiF.
D-Fructose 6-phosphate <=> D-Fructose 1,6-bisphosphate. ATP + D-Fructose 6-phosphate <=> ADP + D-Fructose 1,6-bisphosphate (R00756, EC 2.7.1.11). Catalysed by 6-phosphofructokinase 1: pfkA (O1Q98_10865).
D-Glyceraldehyde 3-phosphate <=> 3-Phospho-D-glyceroyl phosphate. D-Glyceraldehyde 3-phosphate + Orthophosphate + NAD+ <=> 3-Phospho-D-glyceroyl phosphate + NADH + H+ (R01061, EC 1.2.1.12). Catalysed by glyceraldehyde 3-phosphate dehydrogenase (phosphorylating): gapA (O1Q98_02205).
D-Glyceraldehyde 3-phosphate + D-Fructose 6-phosphate <=> D-Erythrose 4-phosphate + D-Xylulose 5-phosphate. D-Fructose 6-phosphate + D-Glyceraldehyde 3-phosphate <=> D-Erythrose 4-phosphate + D-Xylulose 5-phosphate (R01067, EC 2.2.1.1). Catalysed by transketolase: tkt (O1Q98_14200).
D-Glyceraldehyde 3-phosphate + Sedoheptulose 7-phosphate <=> D-Xylulose 5-phosphate + D-Ribose 5-phosphate. Sedoheptulose 7-phosphate + D-Glyceraldehyde 3-phosphate <=> D-Ribose 5-phosphate + D-Xylulose 5-phosphate (R01641, EC 2.2.1.1). Catalysed by transketolase: tkt.
D-Ribose 5-phosphate <=> D-Ribulose 5-phosphate (R01056, EC 5.3.1.6). Catalysed by ribose 5-phosphate isomerase A: rpiA (O1Q98_14240).
D-Glyceraldehyde 3-phosphate + Sedoheptulose 7-phosphate <=> D-Erythrose 4-phosphate + D-Fructose 6-phosphate. Sedoheptulose 7-phosphate + D-Glyceraldehyde 3-phosphate <=> D-Erythrose 4-phosphate + D-Fructose 6-phosphate (R08575, EC 2.2.1.2). Catalysed by transaldolase: tal (O1Q98_14325).
D-Fructose 6-phosphate <=> D-Fructose 1,6-bisphosphate. D-Fructose 1,6-bisphosphate + H2O <=> D-Fructose 6-phosphate + Orthophosphate (R00762, EC 3.1.3.11). Catalysed by fructose-1,6-bisphosphatase II: glpX (O1Q98_12510); fructose-1,6-bisphosphatase I: fbp (O1Q98_14145).
2-Oxoadipate <=> Glutaryl-CoA. 2-Oxoadipate + CoA + NAD+ <=> Glutaryl-CoA + CO2 + NADH + H+ (R01933, EC 1.2.1.-). Catalysed by dihydrolipoyl dehydrogenase: lpdA; 2-oxoglutarate dehydrogenase E2 component (dihydrolipoamide succinyltransferase): odhB.
Indole <=> L-Tryptophan. L-Serine + Indole <=> L-Tryptophan + H2O (R00674, EC 4.2.1.20). Catalysed by tryptophan synthase alpha chain: trpA; tryptophan synthase beta chain: trpB.
S-Adenosyl-L-methionine <=> S-Adenosylmethioninamine. S-Adenosyl-L-methionine + H+ <=> S-Adenosylmethioninamine + CO2 (R00178, EC 4.1.1.50). Catalysed by S-adenosylmethionine decarboxylase: speD (O1Q98_06970).
Urea <=> Urea-1-carboxylate. ATP + Urea + HCO3- <=> ADP + Orthophosphate + Urea-1-carboxylate (R00774, EC 6.3.4.6). Catalysed by urea/guanidine carboxylase: uca (O1Q98_12235).
Urea-1-carboxylate <=> CO2. Urea-1-carboxylate + H2O <=> 2 CO2 + 2 Ammonia (R00005, EC 3.5.1.54). Catalysed by allophanate hydrolase: atzF (O1Q98_15855).
L-Arginine <=> Agmatine. L-Arginine <=> Agmatine + CO2 (R00566, EC 4.1.1.19). Catalysed by arginine decarboxylase: speA (O1Q98_14190).
Agmatine <=> N-Carbamoylputrescine. Agmatine + H2O <=> N-Carbamoylputrescine + Ammonia (R01416, EC 3.5.3.12). Catalysed by agmatine deiminase: aguA (O1Q98_10855).
Prephenate <=> 3-(4-Hydroxyphenyl)pyruvate. Prephenate + NAD+ <=> 3-(4-Hydroxyphenyl)pyruvate + CO2 + NADH + H+ (R01728, EC 1.3.1.12). Catalysed by chorismate mutase / prephenate dehydrogenase: tyrA.
Isocitrate <=> Oxalosuccinate. Isocitrate + NADP+ <=> Oxalosuccinate + NADPH + H+ (R01899, EC 1.1.1.42). Catalysed by isocitrate dehydrogenase: icd (O1Q98_03105).
Oxalosuccinate <=> 2-Oxoglutarate. Oxalosuccinate <=> 2-Oxoglutarate + CO2 (R00268, EC 1.1.1.42). Catalysed by isocitrate dehydrogenase: icd.
(S)-Malate <=> Fumarate. (S)-Malate <=> Fumarate + H2O (R01082, EC 4.2.1.2). Catalysed by fumarate hydratase, class I: fumA (O1Q98_07520).
D-Glucose 1-phosphate <=> alpha-D-Glucose 6-phosphate (R00959, EC 5.4.2.2). Catalysed by phosphoglucomutase: pgm (O1Q98_17910).
alpha-D-Glucose 6-phosphate <=> beta-D-Glucose 6-phosphate (R02739, EC 5.1.3.15, 5.3.1.9). Catalysed by glucose-6-phosphate 1-epimerase: O1Q98_02210; glucose-6-phosphate isomerase: pgi (O1Q98_13890).
beta-D-Glucose 6-phosphate <=> D-Glucono-1,5-lactone 6-phosphate. beta-D-Glucose 6-phosphate + NADP+ <=> D-Glucono-1,5-lactone 6-phosphate + NADPH + H+ (R02736, EC 1.1.1.363, 1.1.1.49). Catalysed by glucose-6-phosphate 1-dehydrogenase: zwf (O1Q98_02295).
6-Phospho-D-gluconate <=> D-Ribulose 5-phosphate. 6-Phospho-D-gluconate + NADP+ <=> D-Ribulose 5-phosphate + CO2 + NADPH + H+ (R01528, EC 1.1.1.44). Catalysed by 6-phosphogluconate dehydrogenase: gndA (O1Q98_18575).
6-Phospho-D-gluconate <=> D-Ribulose 5-phosphate. 6-Phospho-D-gluconate + NAD+ <=> D-Ribulose 5-phosphate + CO2 + NADH + H+ (R10221, EC 1.1.1.343). Catalysed by 6-phosphogluconate dehydrogenase: gndA.
beta-D-Glucose 6-phosphate <=> D-Glucono-1,5-lactone 6-phosphate. beta-D-Glucose 6-phosphate + NAD+ <=> D-Glucono-1,5-lactone 6-phosphate + NADH + H+ (R10907, EC 1.1.1.363). Catalysed by glucose-6-phosphate 1-dehydrogenase: zwf.
alpha-D-Glucose 6-phosphate <=> beta-D-Fructose 6-phosphate (R02740, EC 5.3.1.9). Catalysed by glucose-6-phosphate isomerase: pgi.
alpha-D-Glucose 6-phosphate <=> D-Fructose 6-phosphate (R13199, EC 5.3.1.9). Catalysed by glucose-6-phosphate isomerase: pgi.
D-Glucose 1-phosphate <=> D-Glucose 6-phosphate (R08639, EC 5.4.2.2). Catalysed by phosphoglucomutase: pgm.
D-Glucose 6-phosphate <=> D-Glucose. ATP + D-Glucose <=> ADP + D-Glucose 6-phosphate (R00299, EC 2.7.1.2). Catalysed by glucokinase: glk (O1Q98_11985).
D-Gluconic acid <=> 6-Phospho-D-gluconate. ATP + D-Gluconic acid <=> ADP + 6-Phospho-D-gluconate (R01737, EC 2.7.1.12). Catalysed by gluconokinase: O1Q98_13085.
D-Glucose 6-phosphate <=> D-Fructose 6-phosphate (R00771, EC 5.3.1.9). Catalysed by glucose-6-phosphate isomerase: pgi.
1D-myo-Inositol 3-phosphate <=> myo-Inositol. 1D-myo-Inositol 3-phosphate + H2O <=> myo-Inositol + Orthophosphate (R01187, EC 3.1.3.25). Catalysed by myo-inositol-1(or 4)-monophosphatase: suhB (O1Q98_06535).
myo-Inositol <=> 2,4,6/3,5-Pentahydroxycyclohexanone. myo-Inositol + NAD+ <=> 2,4,6/3,5-Pentahydroxycyclohexanone + NADH + H+ (R01183, EC 1.1.1.18). Catalysed by myo-inositol 2-dehydrogenase / D-chiro-inositol 1-dehydrogenase: iolG (O1Q98_07965).
Starch <=> D-Glucose 1-phosphate. Starch + Orthophosphate <=> Amylose + D-Glucose 1-phosphate (R02111, EC 2.4.1.1). Catalysed by glycogen phosphorylase: glgP (O1Q98_13155), malP (O1Q98_13180); 4-alpha-glucanotransferase: malQ (O1Q98_13185).
L-Homoserine <=> O-Succinyl-L-homoserine. Succinyl-CoA + L-Homoserine <=> CoA + O-Succinyl-L-homoserine (R01777, EC 2.3.1.46). Catalysed by homoserine O-succinyltransferase/O-acetyltransferase: metA (O1Q98_13840).
O-Succinyl-L-homoserine <=> Succinate + L-Cystathionine. O-Succinyl-L-homoserine + L-Cysteine <=> L-Cystathionine + Succinate (R03260, EC 2.5.1.48). Catalysed by cystathionine gamma-synthase: metB (O1Q98_12575).
Succinate <=> Fumarate. Succinate + NAD+ <=> Fumarate + NADH + H+ (R00402, EC 1.3.1.6). Catalysed by fumarate reductase (NADH): O1Q98_08730.
Succinate <=> Succinyl-CoA. ATP + Succinate + CoA <=> ADP + Orthophosphate + Succinyl-CoA (R00405, EC 6.2.1.5). Catalysed by succinyl-CoA synthetase alpha subunit: sucD (O1Q98_18030); succinyl-CoA synthetase beta subunit: sucC (O1Q98_18025).
Succinate <=> Fumarate. Quinone + Succinate <=> Hydroquinone + Fumarate (R02164, EC 1.3.5.1). Catalysed by succinate dehydrogenase flavoprotein subunit: sdhA (O1Q98_18005); succinate dehydrogenase iron-sulfur subunit: O1Q98_18010; succinate dehydrogenase cytochrome b subunit: sdhC (O1Q98_17995); succinate dehydrogenase membrane anchor subunit: sdhD (O1Q98_18000); succinate dehydrogenase flavoprotein subunit: frdA (O1Q98_13935); succinate dehydrogenase iron-sulfur subunit: O1Q98_13930; succinate dehydrogenase subunit C: frdC (O1Q98_13925); succinate dehydrogenase subunit D: frdD (O1Q98_13920).
L-Threonine <=> 2-Oxobutanoate. L-Threonine <=> 2-Oxobutanoate + Ammonia (R00996, EC 4.3.1.19). Catalysed by threonine dehydratase: ilvA.
Fe-coproporphyrin III <=> Coproporphyrin III. Fe-coproporphyrin III + 2 H+ <=> Coproporphyrin III + Fe2+ (R11329, EC 4.99.1.9). Catalysed by protoporphyrin/coproporphyrin ferrochelatase: hemH.
Aminofructose 6-phosphate <=> Iminoerythrose 4-phosphate. Aminofructose 6-phosphate + D-Ribose 5-phosphate <=> Iminoerythrose 4-phosphate + Sedoheptulose 7-phosphate (R06590, EC 2.2.1.1). Catalysed by transketolase: tkt.
AMP <=> ADP. ATP + AMP <=> 2 ADP (R00127, EC 2.7.4.3). Catalysed by adenylate kinase: adk (O1Q98_17345).
IMP <=> 1-(5'-Phosphoribosyl)-5-formamido-4-imidazolecarboxamide. IMP + H2O <=> 1-(5'-Phosphoribosyl)-5-formamido-4-imidazolecarboxamide (R01127, EC 3.5.4.10). Catalysed by phosphoribosylaminoimidazolecarboxamide formyltransferase / IMP cyclohydrolase: purH (O1Q98_10200).
Xanthosine 5'-phosphate <=> Xanthine. Xanthosine 5'-phosphate + Diphosphate <=> Xanthine + 5-Phospho-alpha-D-ribose 1-diphosphate (R02142, EC 2.4.2.22, 2.4.2.8). Catalysed by hypoxanthine phosphoribosyltransferase: hpt (O1Q98_06935); xanthine phosphoribosyltransferase: gpt (O1Q98_16015).
Xanthosine 5'-phosphate <=> Xanthosine. Xanthosine 5'-phosphate + H2O <=> Xanthosine + Orthophosphate (R02719, EC 3.1.3.5). Catalysed by 5'-nucleotidase / UDP-sugar diphosphatase: ushA (O1Q98_17360).
Xanthosine <=> Xanthine. Xanthosine + Orthophosphate <=> Xanthine + alpha-D-Ribose 1-phosphate (R02297, EC 2.4.2.1). Catalysed by purine-nucleoside phosphorylase: deoD (O1Q98_08365); purine/pyrimidine-nucleoside phosphorylase: ppnP (O1Q98_16960).
L-Asparagine <=> L-Aspartate. L-Asparagine + H2O <=> L-Aspartate + Ammonia (R00485, EC 3.5.1.1). Catalysed by L-asparaginase: ansA (O1Q98_02180), O1Q98_16950; L-asparaginase / beta-aspartyl-peptidase: O1Q98_10750.
Sulfate <=> Adenylyl sulfate. ATP + Sulfate <=> Diphosphate + Adenylyl sulfate (R00529, EC 2.7.7.4). Catalysed by sulfate adenylyltransferase subunit 1: cysN (O1Q98_15670); sulfate adenylyltransferase subunit 2: cysD (O1Q98_15665).
L-Asparagine <=> L-Aspartate. ATP + L-Aspartate + L-Glutamine + H2O <=> AMP + Diphosphate + L-Asparagine + L-Glutamate (R00578, EC 6.3.5.4). Catalysed by asparagine synthase (glutamine-hydrolysing): asnB (O1Q98_07845), asnB (O1Q98_17850).
N-Acetylornithine <=> L-Ornithine. N-Acetylornithine + H2O <=> Acetate + L-Ornithine (R00669, EC 3.5.1.16). Catalysed by acetylornithine deacetylase: argE (O1Q98_10500).
Ethanol <=> Acetaldehyde. Ethanol + NADP+ <=> Acetaldehyde + NADPH + H+ (R00746, EC 1.1.1.2). Catalysed by alcohol dehydrogenase (NADP+): O1Q98_09235.
Ethanol <=> Acetaldehyde. Ethanol + NAD+ <=> Acetaldehyde + NADH + H+ (R00754, EC 1.1.1.1). Catalysed by S-(hydroxymethyl)glutathione dehydrogenase / alcohol dehydrogenase: O1Q98_00470; acetaldehyde dehydrogenase / alcohol dehydrogenase: adhE (O1Q98_02105); alcohol dehydrogenase: yiaY (O1Q98_03280).
5-Phosphoribosylamine <=> 5-Phospho-alpha-D-ribose 1-diphosphate. 5-Phosphoribosylamine + Diphosphate + L-Glutamate <=> L-Glutamine + 5-Phospho-alpha-D-ribose 1-diphosphate + H2O (R01072, EC 2.4.2.14). Catalysed by amidophosphoribosyltransferase: purF (O1Q98_05625).
L-Leucine <=> 4-Methyl-2-oxopentanoate. L-Leucine + 2-Oxoglutarate <=> 4-Methyl-2-oxopentanoate + L-Glutamate (R01090, EC 2.6.1.42). Catalysed by branched-chain amino acid aminotransferase: ilvE.
Phenyllactate <=> Phenylpyruvate. Phenyllactate + NAD+ <=> Phenylpyruvate + NADH + H+ (R01370, EC 1.1.1.237). Catalysed by hydroxycarboxylate dehydrogenase B: O1Q98_04280.
Phenyllactate <=> Phenylpyruvate. Phenyllactate + NADP+ <=> Phenylpyruvate + NADPH + H+ (R01371, EC 1.1.1.237). Catalysed by hydroxycarboxylate dehydrogenase B: O1Q98_04280.
alpha-D-Glucose <=> beta-D-Glucose (R01602, EC 5.1.3.3). Catalysed by aldose 1-epimerase: galM (O1Q98_18155).
beta-D-Glucose <=> beta-D-Glucose 6-phosphate. ATP + beta-D-Glucose <=> ADP + beta-D-Glucose 6-phosphate (R01600, EC 2.7.1.2). Catalysed by glucokinase: glk.
Apo-[acyl-carrier protein] <=> Acyl-carrier protein. CoA + Apo-[acyl-carrier protein] <=> Adenosine 3',5'-bisphosphate + Acyl-carrier protein (R01625, EC 2.7.8.7). Catalysed by enterobactin synthetase component D / holo-[acyl-carrier protein] synthase: O1Q98_09030.
alpha-D-Glucose <=> alpha-D-Glucose 6-phosphate. ATP + alpha-D-Glucose <=> ADP + alpha-D-Glucose 6-phosphate (R01786, EC 2.7.1.2). Catalysed by glucokinase: glk.
(S)-3-Hydroxybutanoyl-CoA <=> Acetoacetyl-CoA. (S)-3-Hydroxybutanoyl-CoA + NAD+ <=> Acetoacetyl-CoA + NADH + H+ (R01975, EC 1.1.1.35). Catalysed by 3-hydroxyacyl-CoA dehydrogenase / enoyl-CoA hydratase / 3-hydroxybutyryl-CoA epimerase: fadJ (O1Q98_05485); 3-hydroxyacyl-CoA dehydrogenase / enoyl-CoA hydratase / 3-hydroxybutyryl-CoA epimerase / enoyl-CoA isomerase: fadB (O1Q98_10410).
N-Acetylornithine <=> N-Acetyl-L-glutamate 5-semialdehyde. N-Acetylornithine + 2-Oxoglutarate <=> N-Acetyl-L-glutamate 5-semialdehyde + L-Glutamate (R02283, EC 2.6.1.11). Catalysed by acetylornithine/N-succinyldiaminopimelate aminotransferase: O1Q98_13405.
Prunasin <=> Mandelonitrile. Prunasin + H2O <=> Mandelonitrile + D-Glucose (R02558, EC 3.2.1.21). Catalysed by beta-glucosidase: bglX, O1Q98_19630.
(R,R)-Butane-2,3-diol <=> (R)-Acetoin. (R,R)-Butane-2,3-diol + NAD+ <=> (R)-Acetoin + NADH + H+ (R02946, EC 1.1.1.4). Catalysed by meso-butanediol dehydrogenase / (S,S)-butanediol dehydrogenase / diacetyl reductase: O1Q98_07235.
Prunasin <=> Amygdalin. Prunasin + D-Glucose <=> Amygdalin + H2O (R02985, EC 3.2.1.21). Catalysed by beta-glucosidase: bglX, O1Q98_19630.
(S)-3-Hydroxybutanoyl-CoA <=> Crotonoyl-CoA. (S)-3-Hydroxybutanoyl-CoA <=> Crotonoyl-CoA + H2O (R03026, EC 4.2.1.17). Catalysed by 3-hydroxyacyl-CoA dehydrogenase / enoyl-CoA hydratase / 3-hydroxybutyryl-CoA epimerase: fadJ; 3-hydroxyacyl-CoA dehydrogenase / enoyl-CoA hydratase / 3-hydroxybutyryl-CoA epimerase / enoyl-CoA isomerase: fadB.
(R)-3-(4-Hydroxyphenyl)lactate <=> 3-(4-Hydroxyphenyl)pyruvate. (R)-3-(4-Hydroxyphenyl)lactate + NAD+ <=> 3-(4-Hydroxyphenyl)pyruvate + NADH + H+ (R03337, EC 1.1.1.237). Catalysed by hydroxycarboxylate dehydrogenase B: O1Q98_04280.
(R)-3-(4-Hydroxyphenyl)lactate <=> 3-(4-Hydroxyphenyl)pyruvate. (R)-3-(4-Hydroxyphenyl)lactate + NADP+ <=> 3-(4-Hydroxyphenyl)pyruvate + NADPH + H+ (R03339, EC 1.1.1.237). Catalysed by hydroxycarboxylate dehydrogenase B: O1Q98_04280.
(S,S)-Butane-2,3-diol <=> (S)-Acetoin. (S,S)-Butane-2,3-diol + NAD+ <=> (S)-Acetoin + NADH + H+ (R03707, EC 1.1.1.76). Catalysed by meso-butanediol dehydrogenase / (S,S)-butanediol dehydrogenase / diacetyl reductase: O1Q98_07235.
5-Phosphoribosylamine <=> 5'-Phosphoribosylglycinamide. ATP + 5-Phosphoribosylamine + Glycine <=> ADP + Orthophosphate + 5'-Phosphoribosylglycinamide (R04144, EC 6.3.4.13). Catalysed by phosphoribosylamine---glycine ligase: purD (O1Q98_10205).
5'-Phosphoribosylglycinamide <=> 5'-Phosphoribosyl-N-formylglycinamide. 10-Formyltetrahydrofolate + 5'-Phosphoribosylglycinamide <=> Tetrahydrofolate + 5'-Phosphoribosyl-N-formylglycinamide (R04325, EC 2.1.2.2). Catalysed by phosphoribosylglycinamide formyltransferase 1: purN (O1Q98_17550).
5'-Phosphoribosyl-N-formylglycinamide <=> 2-(Formamido)-N1-(5'-phosphoribosyl)acetamidine. ATP + 5'-Phosphoribosyl-N-formylglycinamide + L-Glutamine + H2O <=> ADP + Orthophosphate + 2-(Formamido)-N1-(5'-phosphoribosyl)acetamidine + L-Glutamate (R04463, EC 6.3.5.3). Catalysed by phosphoribosylformylglycinamidine synthase: purL (O1Q98_06625).
2-(Formamido)-N1-(5'-phosphoribosyl)acetamidine <=> Aminoimidazole ribotide. ATP + 2-(Formamido)-N1-(5'-phosphoribosyl)acetamidine <=> ADP + Orthophosphate + Aminoimidazole ribotide (R04208, EC 6.3.3.1). Catalysed by phosphoribosylformylglycinamidine cyclo-ligase: purM (O1Q98_17555).
Aminoimidazole ribotide <=> 5-Carboxyamino-1-(5-phospho-D-ribosyl)imidazole. ATP + Aminoimidazole ribotide + HCO3- <=> ADP + Orthophosphate + 5-Carboxyamino-1-(5-phospho-D-ribosyl)imidazole (R07404, EC 6.3.4.18). Catalysed by 5-(carboxyamino)imidazole ribonucleotide synthase: purK (O1Q98_06265).
5-Carboxyamino-1-(5-phospho-D-ribosyl)imidazole <=> 1-(5-Phospho-D-ribosyl)-5-amino-4-imidazolecarboxylate (R07405, EC 5.4.99.18). Catalysed by 5-(carboxyamino)imidazole ribonucleotide mutase: purE (O1Q98_06270).
1-(5-Phospho-D-ribosyl)-5-amino-4-imidazolecarboxylate <=> 1-(5'-Phosphoribosyl)-5-amino-4-(N-succinocarboxamide)-imidazole. ATP + 1-(5-Phospho-D-ribosyl)-5-amino-4-imidazolecarboxylate + L-Aspartate <=> ADP + Orthophosphate + 1-(5'-Phosphoribosyl)-5-amino-4-(N-succinocarboxamide)-imidazole (R04591, EC 6.3.2.6). Catalysed by phosphoribosylaminoimidazole-succinocarboxamide synthase: O1Q98_17605.
1-(5'-Phosphoribosyl)-5-amino-4-(N-succinocarboxamide)-imidazole <=> 1-(5'-Phosphoribosyl)-5-amino-4-imidazolecarboxamide. 1-(5'-Phosphoribosyl)-5-amino-4-(N-succinocarboxamide)-imidazole <=> Fumarate + 1-(5'-Phosphoribosyl)-5-amino-4-imidazolecarboxamide (R04559, EC 4.3.2.2). Catalysed by adenylosuccinate lyase: purB (O1Q98_03130).
1-(5'-Phosphoribosyl)-5-amino-4-imidazolecarboxamide <=> 1-(5'-Phosphoribosyl)-5-formamido-4-imidazolecarboxamide. 10-Formyltetrahydrofolate + 1-(5'-Phosphoribosyl)-5-amino-4-imidazolecarboxamide <=> Tetrahydrofolate + 1-(5'-Phosphoribosyl)-5-formamido-4-imidazolecarboxamide (R04560, EC 2.1.2.3). Catalysed by phosphoribosylaminoimidazolecarboxamide formyltransferase / IMP cyclohydrolase: purH.
(2S,3S)-3-Hydroxy-2-methylbutanoyl-CoA <=> 2-Methylacetoacetyl-CoA. (2S,3S)-3-Hydroxy-2-methylbutanoyl-CoA + NAD+ <=> 2-Methylacetoacetyl-CoA + NADH + H+ (R04203, EC 1.1.1.35). Catalysed by 3-hydroxyacyl-CoA dehydrogenase / enoyl-CoA hydratase / 3-hydroxybutyryl-CoA epimerase: fadJ; 3-hydroxyacyl-CoA dehydrogenase / enoyl-CoA hydratase / 3-hydroxybutyryl-CoA epimerase / enoyl-CoA isomerase: fadB.
(2S,3S)-3-Hydroxy-2-methylbutanoyl-CoA <=> 2-Methylbut-2-enoyl-CoA. (2S,3S)-3-Hydroxy-2-methylbutanoyl-CoA <=> 2-Methylbut-2-enoyl-CoA + H2O (R04204, EC 4.2.1.17). Catalysed by 3-hydroxyacyl-CoA dehydrogenase / enoyl-CoA hydratase / 3-hydroxybutyryl-CoA epimerase: fadJ; 3-hydroxyacyl-CoA dehydrogenase / enoyl-CoA hydratase / 3-hydroxybutyryl-CoA epimerase / enoyl-CoA isomerase: fadB.
2-Octaprenyl-6-methoxy-1,4-benzoquinone <=> 2-Octaprenyl-3-methyl-6-methoxy-1,4-benzoquinone. 2-Octaprenyl-6-methoxy-1,4-benzoquinone + S-Adenosyl-L-methionine <=> 2-Octaprenyl-3-methyl-6-methoxy-1,4-benzoquinone + S-Adenosyl-L-homocysteine (R04990). Catalysed by demethylmenaquinone methyltransferase / 2-methoxy-6-polyprenyl-1,4-benzoquinol methylase: ubiE.
2-Octaprenyl-3-methyl-5-hydroxy-6-methoxy-1,4-benzoquinone <=> Ubiquinone-8. 2-Octaprenyl-3-methyl-5-hydroxy-6-methoxy-1,4-benzoquinone + S-Adenosyl-L-methionine <=> Ubiquinone-8 + S-Adenosyl-L-homocysteine (R05614, EC 2.1.1.64). Catalysed by 2-polyprenyl-6-hydroxyphenyl methylase / 3-demethylubiquinone-9 3-methyltransferase: ubiG.
meso-2,3-Butanediol <=> (R)-Acetoin. meso-2,3-Butanediol + NAD+ <=> (R)-Acetoin + NADH + H+ (R10505, EC 1.1.1.-). Catalysed by meso-butanediol dehydrogenase / (S,S)-butanediol dehydrogenase / diacetyl reductase: O1Q98_07235.
Links Sinigrin and Sinigrin-6-phosphate. Sinigrin + Protein N(pi)-phospho-L-histidine <=> Sinigrin-6-phosphate + Protein histidine (R13791, EC 2.7.1.-). Catalysed by beta-glucoside PTS system EIICBA component: bglF (O1Q98_03955), O1Q98_11820.
UDP-glucose <=> D-Glucose 1-phosphate. UTP + D-Glucose 1-phosphate <=> Diphosphate + UDP-glucose (R00289, EC 2.7.7.9). Catalysed by UTP--glucose-1-phosphate uridylyltransferase: galU (O1Q98_02120), O1Q98_18570.
D-Fructose <=> D-Fructose 6-phosphate. ATP + D-Fructose <=> ADP + D-Fructose 6-phosphate (R00760, EC 2.7.1.4). Catalysed by fructokinase: O1Q98_09585, mak (O1Q98_16975).
Sucrose <=> D-Fructose. Sucrose + H2O <=> D-Fructose + D-Glucose (R00801, EC 3.2.1.26). Catalysed by beta-fructofuranosidase: O1Q98_09600.
Enzyme N6-(dihydrolipoyl)lysine + NAD+ <=> Enzyme N6-(lipoyl)lysine + NADH + H+ (R07618, EC 1.8.1.4). Catalysed by dihydrolipoyl dehydrogenase: lpdA.
Sinigrin-6-phosphate + H2O <=> Allyl isothiocyanate + Sulfate + D-Glucose 6-phosphate (R13792, EC 3.2.1.86). Catalysed by 6-phospho-beta-glucosidase: ascB (O1Q98_03950), O1Q98_09415, O1Q98_11825, O1Q98_15190.

Other genes on the map
glpE (O1Q98_13165): thiosulfate sulfurtransferase GlpE [K02439; EC 2.8.1.1]
plsX (O1Q98_04340): phosphate acyltransferase PlsX [K03621; EC 2.3.1.274]
O1Q98_07890: SidA/IucD/PvdA family monooxygenase [K10531; EC 1.14.13.195, 1.14.13.196]
aguB (O1Q98_10860): N-carbamoylputrescine amidase [K12251; EC 3.5.1.53]
O1Q98_08395: SCP2 domain-containing protein [K24843]
O1Q98_19070: IucA/IucC family siderophore biosynthesis protein [K28704; EC 6.3.2.-]
O1Q98_19075: type III PLP-dependent enzyme [K28705; EC 4.1.1.-]

Modules complete in this genome
Valine/isoleucine biosynthesis, pyruvate => valine / 2-oxobutanoate => isoleucine (M00019)
Cysteine biosynthesis, serine => cysteine (M00021)
Shikimate pathway, phosphoenolpyruvate + erythrose-4P => chorismate (M00022)
Phenylalanine biosynthesis, chorismate => phenylpyruvate => phenylalanine (M00024)
Histidine biosynthesis, PRPP => histidine (M00026)
Glyoxylate cycle (M00012)
Menaquinone biosynthesis, chorismate (+ polyprenyl-PP) => menaquinol (M00116)
Ubiquinone biosynthesis, prokaryotes, chorismate (+ polyprenyl-PP) => ubiquinol (M00117)
Pantothenate biosynthesis, valine/L-aspartate => pantothenate (M00119)
Threonine biosynthesis, aspartate => homoserine => threonine (M00018)
Heme biosynthesis, plants and bacteria, glutamate => heme (M00121)
Leucine biosynthesis, 2-oxoisovalerate => 2-oxoisocaproate (M00432)
Siroheme biosynthesis, glutamyl-tRNA => siroheme (M00846)
dTDP-L-Rha biosynthesis, Glc-1P => dTDP-L-Rha (M00793)
Ubiquinone biosynthesis, O2-independent, prokaryotes, chorismate (+ polyprenyl-PP) => ubiquinol (M00989)
Achromobactin biosynthesis, serine + citrate => achromobactin (M01058)

Related pathways
Glycolysis / Gluconeogenesis; Citrate cycle (TCA cycle); Pentose phosphate pathway; Ascorbate and aldarate metabolism; Mycolic acid biosynthesis; Ubiquinone and other terpenoid-quinone biosynthesis; Arginine biosynthesis; Purine metabolism; Alanine, aspartate and glutamate metabolism; Glycine, serine and threonine metabolism; Monobactam biosynthesis; Cysteine and methionine metabolism; Valine, leucine and isoleucine degradation; Valine, leucine and isoleucine biosynthesis; Lysine biosynthesis; Carbapenem biosynthesis; Histidine metabolism; Tryptophan metabolism; Phenylalanine, tyrosine and tryptophan biosynthesis; Novobiocin biosynthesis; Cyanoamino acid metabolism; Starch and sucrose metabolism; Streptomycin biosynthesis; Polyketide sugar unit biosynthesis; Acarbose and validamycin biosynthesis; Glycerolipid metabolism; Glycerophospholipid metabolism; alpha-Linolenic acid metabolism; Glyoxylate and dicarboxylate metabolism; Butanoate metabolism; Riboflavin metabolism; Pantothenate and CoA biosynthesis; Porphyrin metabolism; Terpenoid backbone biosynthesis; Biosynthesis of various siderophores; Biosynthesis of various antibiotics; Biosynthesis of various plant secondary metabolites; Biosynthesis of siderophore group nonribosomal peptides
